# Glycine, serine and threonine metabolism - Thermoanaerobacter sp. X513
KEGG pathway thx00260
Organism: Thermoanaerobacter sp. X513 (Prokaryotes > Bacteria > Clostridia > Thermoanaerobacter)
Derived from the reference map by orthology, which does not show that the pathway is active here.
Class: Metabolism > Amino acid metabolism

Serine is derived from 3-phospho-D-glycerate, an intermediate of glycolysis, and glycine is derived from serine. Threonine is an essential amino acid, which animals cannot synthesize. In bacteria and plants, threonine is derived from aspartate.

## Threonine biosynthesis, aspartate => homoserine => threonine (module M00018, complete in this genome)
1) L-Aspartate => 4-Phospho-L-aspartate. ATP + L-Aspartate <=> ADP + 4-Phospho-L-aspartate (R00480, EC 2.7.2.4). Catalysed by aspartate kinase: Thet_1266.
2) 4-Phospho-L-aspartate => L-Aspartate 4-semialdehyde. L-Aspartate 4-semialdehyde + Orthophosphate + NADP+ <=> 4-Phospho-L-aspartate + NADPH + H+ (R02291, EC 1.2.1.11). Catalysed by aspartate-semialdehyde dehydrogenase: Thet_0752.
3) L-Aspartate 4-semialdehyde <=> L-Homoserine. L-Homoserine + NAD+ <=> L-Aspartate 4-semialdehyde + NADH + H+ (R01773, EC 1.1.1.3). Catalysed by homoserine dehydrogenase: Thet_2360, Thet_1940. Alternatively: L-Homoserine + NADP+ <=> L-Aspartate 4-semialdehyde + NADPH + H+ (R01775, EC 1.1.1.3). Catalysed by homoserine dehydrogenase: Thet_2360, Thet_1940.
4) L-Homoserine => O-Phospho-L-homoserine. ATP + L-Homoserine <=> ADP + O-Phospho-L-homoserine (R01771, EC 2.7.1.39). Catalysed by homoserine kinase: Thet_2358.
5) O-Phospho-L-homoserine => L-Threonine. O-Phospho-L-homoserine + H2O <=> L-Threonine + Orthophosphate (R01466, EC 4.2.3.1). Catalysed by threonine synthase: Thet_2359.

## Glycine cleavage system (module M00621, complete in this genome)
1) Glycine + Lipoylprotein <=> [Protein]-S8-aminomethyldihydrolipoyllysine + CO2 (R03425, EC 1.4.4.2). Catalysed by glycine cleavage system P protein (glycine dehydrogenase) subunit 1: Thet_0271; glycine cleavage system P protein (glycine dehydrogenase) subunit 2: Thet_0270.
2) [Protein]-S8-aminomethyldihydrolipoyllysine + Tetrahydrofolate <=> Dihydrolipoylprotein + 5,10-Methylenetetrahydrofolate + Ammonia (R04125, EC 2.1.2.10). Catalysed by glycine cleavage system T protein (aminomethyltransferase): Thet_0273.
3) Dihydrolipoylprotein => Lipoylprotein. Dihydrolipoylprotein + NAD+ <=> Lipoylprotein + NADH + H+ (R03815, EC 1.8.1.4). Catalysed by dihydrolipoyl dehydrogenase: Thet_0275, Thet_0899.
4) From the substrate of step 2: Glycine + Tetrahydrofolate => Ammonia + 5,10-Methylenetetrahydrofolate. Glycine + Tetrahydrofolate + NAD+ <=> 5,10-Methylenetetrahydrofolate + Ammonia + CO2 + NADH + H+ (R01221, EC 1.4.1.27). Catalysed by glycine cleavage system P protein (glycine dehydrogenase) subunit 1: Thet_0271; glycine cleavage system P protein (glycine dehydrogenase) subunit 2: Thet_0270; dihydrolipoyl dehydrogenase: Thet_0275, Thet_0899; glycine cleavage system T protein (aminomethyltransferase): Thet_0273; glycine cleavage system H protein: Thet_0272.

## Serine biosynthesis, glycerate-3P => serine (module M00020, partly present)
1) 3-Phospho-D-glycerate <=> 3-Phosphonooxypyruvate. 3-Phospho-D-glycerate + NAD+ <=> 3-Phosphonooxypyruvate + NADH + H+ (R01513, EC 1.1.1.95). Catalysed by D-3-phosphoglycerate dehydrogenase / 2-oxoglutarate reductase: Thet_2355, Thet_1018.
2) 3-Phosphonooxypyruvate <=> O-Phospho-L-serine. Reaction R04173. No gene is listed for this step.
3) O-Phospho-L-serine => L-Serine. O-Phospho-L-serine + H2O <=> L-Serine + Orthophosphate (R00582, EC 3.1.3.3). Catalysed by phosphoserine phosphatase: Thet_1300.

## Further reactions
  Glycine <=> L-Serine. 5,10-Methylenetetrahydrofolate + Glycine + H2O <=> Tetrahydrofolate + L-Serine (R00945, EC 2.1.2.1). Catalysed by glycine hydroxymethyltransferase: Thet_1908.
  L-Serine => Pyruvate. L-Serine <=> Pyruvate + Ammonia (R00220, EC 4.3.1.17). Catalysed by L-serine dehydratase: Thet_1481, Thet_1482.
  L-Threonine <=> Glycine. L-Threonine <=> Glycine + Acetaldehyde (R00751, EC 4.1.2.48). Catalysed by threonine aldolase: Thet_0246.
  Glycine <=> L-2-Amino-3-oxobutanoic acid. Acetyl-CoA + Glycine <=> CoA + L-2-Amino-3-oxobutanoic acid (R00371, EC 2.3.1.29). Catalysed by glycine C-acetyltransferase: Thet_2138.
  Glycine <=> L-Allothreonine. L-Allothreonine <=> Glycine + Acetaldehyde (R06171, EC 4.1.2.48). Catalysed by threonine aldolase: Thet_0246.
  L-Threonine => L-2-Amino-3-oxobutanoic acid. L-Threonine + NAD+ <=> L-2-Amino-3-oxobutanoic acid + NADH + H+ (R01465, EC 1.1.1.103). Catalysed by threonine 3-dehydrogenase: Thet_2137.
  L-Serine => L-Tryptophan. L-Serine + Indoleglycerol phosphate <=> L-Tryptophan + D-Glyceraldehyde 3-phosphate + H2O (R02722, EC 4.2.1.20). Catalysed by tryptophan synthase alpha chain: Thet_1073; tryptophan synthase beta chain: Thet_1072.
  D-Glycerate => 2-Phospho-D-glycerate. D-Glycerate + ATP <=> 2-Phospho-D-glycerate + ADP (R08572, EC 2.7.1.165). Catalysed by glycerate 2-kinase: Thet_1040.
  2-Phospho-D-glycerate <=> 3-Phospho-D-glycerate (R01518, EC 5.4.2.11, 5.4.2.12). Catalysed by 2,3-bisphosphoglycerate-dependent phosphoglycerate mutase: Thet_2258; 2,3-bisphosphoglycerate-independent phosphoglycerate mutase: Thet_1597.

## Modules complete in this genome
  Threonine biosynthesis, aspartate => homoserine => threonine (M00018)
  Glycine cleavage system (M00621)
